# Cardiolipin Biosynthesis CL(i-14:0/18:2(9Z,11Z)/19:0/a-25:0) (SMP0324142, PW329830)

Organism: Mus musculus
Category: Metabolite Pathway / Metabolic
Propagated by homology from PW244011

## Description
Cardiolipin (CL) is an important component of the inner mitochondrial membrane where it constitutes about 20% of the total lipid composition. It is essential for the optimal function of numerous enzymes that are involved in mitochondrial energy metabolism (Wikipedia). Cardiolipin biosynthesis occurs mainly in the mitochondria, but there also exists an alternative synthesis route for CDP-diacylglycerol that takes place in the endoplasmic reticulum. This second route may supplement this pathway. All membrane-localized enzymes are coloured dark green in the image. First, dihydroxyacetone phosphate (or glycerone phosphate) from glycolysis is used by the cytosolic enzyme glycerol-3-phosphate dehydrogenase [NAD(+)] to synthesize sn-glycerol 3-phosphate. Second, the mitochondrial outer membrane enzyme glycerol-3-phosphate acyltransferase esterifies an acyl-group to the sn-1 position of sn-glycerol 3-phosphate to form 1-acyl-sn-glycerol 3-phosphate (lysophosphatidic acid or LPA). Third, the enzyme 1-acyl-sn-glycerol-3-phosphate acyltransferase converts LPA into phosphatidic acid (PA or 1,2-diacyl-sn-glycerol 3-phosphate) by esterifying an acyl-group to the sn-2 position of the glycerol backbone. PA is then transferred to the inner mitochondrial membrane to continue cardiolipin synthesis. Fourth, magnesium-dependent phosphatidate cytidylyltransferase catalyzes the conversion of PA into CDP-diacylglycerol. Fifth, CDP-diacylglycerol--glycerol-3-phosphate 3-phosphatidyltransferase synthesizes phosphatidylglycerophosphate (PGP). Sixth, phosphatidylglycerophosphatase and protein-tyrosine phosphatase dephosphorylates PGP to form phosphatidylglycerol (PG). Last, cardiolipin synthase catalyzes the synthesis of cardiolipin by transferring a phosphatidyl group from a second CDP-diacylglycerol to PG. It requires a divalent metal cation cofactor.

## Proteins
Glycerol-3-phosphate dehydrogenase [NAD(+)], cytoplasmic (Gpd1, P13707); Glycerol-3-phosphate dehydrogenase [NAD(+)], cytoplasmic (Gpd1, Q5DTS5); 1-Acyl-sn-glycerol-3-phosphate acyltransferase epsilon (Agpat5, Q9D1E8); 1-acyl-sn-glycerol-3-phosphate acyltransferase epsilon (Agpat5, Q8CGN6); Phosphatidate cytidylyltransferase 2 (Cds2, Q99L43); Phosphatidate cytidylyltransferase 2 (Cds2, Q6NSU1); CDP-diacylglycerol--glycerol-3-phosphate 3-phosphatidyltransferase, mitochondrial (Pgs1, Q8BHF7); CDP-diacylglycerol--glycerol-3-phosphate 3-phosphatidyltransferase, mitochondrial (Pgs1, Q8R4R7); Phosphatidylglycerophosphatase and protein-tyrosine phosphatase 1 (Ptpmt1, Q66GT5); Phosphatidylglycerophosphatase and protein-tyrosine phosphatase 1 (Ptpmt1, Q9D622); Glycerol-3-phosphate acyltransferase; Cardiolipin synthase

## Genes in the diagram
Gpam, Crls1

## Metabolites
(9Z,11Z)-Octadecadienoyl-CoA; CDP-DG(i-14:0/18:2(9Z,11Z)); Coenzyme A; Cytidine monophosphate; Cytidine triphosphate; Dihydroxyacetone phosphate; Glycerol 3-phosphate; Hydrogen Ion; Isotetradecanoyl-CoA; LysoPA(i-14:0/0:0); NAD; NADH; PG(16:0/16:0); Phosphate; Pyrophosphate; Water

## Reactions among these elements
1. Dihydroxyacetone phosphate + NADH => Glycerol 3-phosphate + NAD; enzyme: Glycerol-3-phosphate dehydrogenase [NAD(+)], cytoplasmic (Gpd1)
2. Isotetradecanoyl-CoA + Glycerol 3-phosphate => Coenzyme A + LysoPA(i-14:0/0:0); enzyme: Glycerol-3-phosphate acyltransferase

## References
PMID 3027100, PMID 3755721, PMID 3015943, PMID 1721057, PMID 16682971, PMID 16141072